Path2Models BMID000000140663: Phenylalanine, tyrosine and tryptophan biosynthesis
Organism: Mycobacterium tuberculosis H37Rv
29 reactions and 19 genes.
The model assigns no subsystems; reactions are grouped by the KEGG pathway of their KEGG reaction, so a group may be only a fragment of its pathway. Arrows are two-way because the pipeline did not curate directions.

- H2O + D-glyceraldehyde 3-phosphate + L-tryptophan zwitterion <-> L-serine + (1S,2R)-1-C-(indol-3-yl)glycerol 3-phosphate(2-) in the intracellular. L-serine hydro-lyase [adding 1-C-(indol-3-yl)glycerol 3-phosphate; L-tryptophan and glyceraldehyde-3-phosphate-forming] (EC 4.2.1.20), encoded by trpB or trpA.
- indole + D-glyceraldehyde 3-phosphate <-> (1S,2R)-1-C-(indol-3-yl)glycerol 3-phosphate(2-) in the intracellular. (1S,2R)-1-C-(indol-3-yl)glycerol 3-phosphate D-glyceraldehyde-3-phosphate-lyase (EC 4.1.2.8, 4.2.1.20), encoded by trpA.
- H(+) + 1-(2-carboxylatophenylamino)-1-deoxy-D-ribulose 5-phosphate(3-) <-> CO(2) + H2O + (1S,2R)-1-C-(indol-3-yl)glycerol 3-phosphate(2-) in the intracellular. 1-(2-Carboxyphenylamino)-1-deoxy-D-ribulose-5-phosphate carboxy-lyase(cyclizing) (EC 4.1.1.48), encoded by trpC.
- H(+) + prephenate <-> CO(2) + H2O + keto-phenylpyruvate in the intracellular. prephenate hydro-lyase (decarboxylating; phenylpyruvate-forming) (EC 1.3.1.12, 4.2.1.51, 4.2.1.91), encoded by pheA.
- H(+) + L-arogenate(1-) <-> CO(2) + H2O + L-phenylalanine in the intracellular. L-arogenate hydro-lyase (decarboxylating; L-phenylalanine-forming) (EC 4.2.1.51, 4.2.1.91), encoded by pheA.
- prephenate + NAD(+) <-> NADH(2-) + CO(2) + 3-(4-hydroxyphenyl)pyruvate in the intracellular. Prephenate:NAD+ oxidoreductase(decarboxylating) (EC 1.3.1.12, 1.3.1.43, 1.3.1.52), encoded by tyrA.
- 2-oxoglutarate + L-tyrosine zwitterion <-> 3-(4-hydroxyphenyl)pyruvate + L-glutamate in the intracellular. L-tyrosine:2-oxoglutarate aminotransferase (EC 2.6.1.1, 2.6.1.5, 2.6.1.57, 2.6.1.9), encoded by hisC1 or hisC2.
- CO(2) + 3-(4-hydroxyphenyl)pyruvate + NADPH <-> NADP(+) + prephenate in the intracellular. Prephenate:NADP+ oxidoreductase(decarboxylating) (EC 1.3.1.13, 1.3.1.43), encoded by tyrA.
- H(+) + NADPH + 3-Dehydroshikimate <-> NADP(+) + shikimate in the intracellular. Shikimate:NADP+ 3-oxidoreductase (EC 1.1.1.25, 1.1.1.282), encoded by aroE.
- H(+) + 3-phosphoshikimate + ADP <-> ATP + shikimate in the intracellular. ATP:shikimate 3-phosphotransferase (EC 2.7.1.71), encoded by aroK.
- 3-Dehydroshikimate + pyrroloquinoline quinol(3-) <-> pyrroloquinoline quinone + shikimate in the intracellular. Shikimate:pyrroloquinoline-quinone 3-oxidoreductase (EC 1.1.5.8, 1.1.99.25), encoded by aroE.
- H(+) + NADH(2-) + 3-Dehydroshikimate <-> shikimate + NAD(+) in the intracellular. shikimate:NAD+ 3-oxidoreductase (EC 1.1.1.-, 1.1.1.25, 1.1.1.282), encoded by aroE.
- H2O + NAD(+) + L-phenylalanine <-> H(+) + NADH(2-) + NH4(+) + keto-phenylpyruvate in the intracellular. L-phenylalanine:NAD+ oxidoreductase (deaminating) (EC 1.4.1.20, 1.4.1.9), encoded by hisC1 or hisC2.
- H(+) + anthranilate + H2O + pyruvate <-> NH4(+) + chorismate(2-) in the intracellular. chorismate pyruvate-lyase (amino-accepting; anthranilate-forming) (EC 4.1.3.27), encoded by trpE.
- chorismate(2-) + phosphate <-> 5-O-(1-carboxylatovinyl)-3-phosphonatoshikimate in the intracellular. 5-O-(1-Carboxyvinyl)-3-phosphoshikimate phosphate-lyase (chorismate-forming) (EC 4.2.3.5), encoded by aroF.
- 3-phosphoshikimate + phosphoenolpyruvate <-> 5-O-(1-carboxylatovinyl)-3-phosphonatoshikimate + phosphate in the intracellular. Phosphoenolpyruvate:3-phosphoshikimate 5-O-(1-carboxyvinyl)-transferase (EC 2.5.1.19), encoded by aroA.
- H(+) + anthranilate + pyruvate + L-glutamate <-> chorismate(2-) + L-glutamine zwitterion in the intracellular. Chorismate pyruvate-lyase (amino-accepting) (EC 4.1.3.27), encoded by trpE.
- chorismate(2-) <-> prephenate in the intracellular. Chorismate pyruvatemutase (EC 5.4.99.5), encoded by Rv0948c or Rv1885c.
- H2O + dioxygen + L-phenylalanine <-> NH4(+) + keto-phenylpyruvate + hydrogen peroxide in the intracellular. L-Phenylalanine:oxygen oxidoreductase (deaminating) (EC 1.4.3.2), encoded by hisC1 or hisC2.
- H(+) + H2O + dioxygen + L-tyrosine zwitterion <-> H(+) + NH4(+) + 3-(4-hydroxyphenyl)pyruvate + hydrogen peroxide in the intracellular. L-Tyrosine:oxygen oxidoreductase (deaminating) (EC 1.4.3.2), encoded by hisC1 or hisC2.
- pyruvate + L-tyrosine zwitterion <-> 3-(4-hydroxyphenyl)pyruvate + L-alanine zwitterion in the intracellular. L-tyrosine:pyruvate aminotransferase (EC 2.6.1.58), encoded by hisC1 or hisC2.
- pyruvate + L-phenylalanine <-> keto-phenylpyruvate + L-alanine zwitterion in the intracellular. L-phenylalanine:pyruvate aminotransferase (EC 2.6.1.58), encoded by hisC1 or hisC2.
- 2-oxoglutarate + L-phenylalanine <-> keto-phenylpyruvate + L-glutamate in the intracellular. L-Phenylalanine:2-oxoglutarate aminotransferase (EC 2.6.1.1, 2.6.1.24, 2.6.1.42, 2.6.1.5, 2.6.1.57, 2.6.1.58, 2.6.1.60, 2.6.1.7, 2.6.1.9), encoded by hisC1 or hisC2.
- H2O + L-tryptophan zwitterion <-> indole + L-serine in the intracellular. L-serine hydro-lyase (adding indole; L-tryptophan-forming) (EC 4.2.1.122, 4.2.1.20), encoded by trpB or trpA.
- H2O + D-erythrose 4-phosphate(2-) + phosphoenolpyruvate <-> 7-phospho-2-dehydro-3-deoxy-D-arabino-heptonate + phosphate in the intracellular. Phosphoenolpyruvate:D-erythrose-4-phosphate C-(1-carboxyvinyl)transferase (phosphate hydrolysing, 2-carboxy-2-oxoethyl-forming) (EC 2.5.1.54, 4.1.2.15), encoded by aroG.
- (-)-3-dehydroquinate + phosphate <-> 7-phospho-2-dehydro-3-deoxy-D-arabino-heptonate in the intracellular. 2-Dehydro-3-deoxy-D-arabino-heptonate 7-phosphate phosphate-lyase (cyclyzing) (EC 4.2.3.4, 4.6.1.3), encoded by aroB.
- anthranilate + 5-phosphoribosyl diphosphate <-> diphosphate(3-) + N-(5-phosphonato-beta-D-ribosyl)anthranilate in the intracellular. N-(5-Phospho-D-ribosyl)anthranilate:pyrophosphate phosphoribosyl-transferase (EC 2.4.2.18), encoded by trpD.
- N-(5-phosphonato-beta-D-ribosyl)anthranilate <-> 1-(2-carboxylatophenylamino)-1-deoxy-D-ribulose 5-phosphate(3-) in the intracellular. N-(5-Phospho-beta-D-ribosyl)anthranilate ketol-isomerase (EC 5.3.1.24), encoded by hisA.
- H2O + 3-Dehydroshikimate <-> (-)-3-dehydroquinate in the intracellular. 3-Dehydroquinate hydro-lyase (EC 4.2.1.10), encoded by aroD.